One subsystem of AGORA2 Enterococcus faecium EnGen0318, a genome-scale metabolic model of Enterococcus faecium EnGen0318, version 2.01: 5 reactions and 9 genes.

- L-Glutamate 5-semialdehyde -> 1-Pyrroline-5-carboxylate + H2O + H+ in the cytosol. L-Glutamate 5-Semialdehyde Dehydratase (Spontaneous), no gene assigned.
- L-arginine + Glycine <-> guanidinoacetic acid + Ornithine in the cytosol. Glycine Amidinotransferase, Cytosolic (EC 2.1.4.1), encoded by E6A31_RS07135 [WP_002311093.1] or UKI_RS16335.
- Carbamoyl phosphate + Ornithine <-> L-citrulline + H+ + phosphate in the cytosol. ornithine carbamoyltransferase (EC 2.1.3.3), encoded by 1158648.3.1714_21.peg.
- L-citrulline + H2O + 2 H+ -> CO2 + Ammonium + Ornithine in the cytosol. L Citrulline N5 carbamoyldihydrolase, encoded by bsh [WP_002301623.1] or UKI_RS15075 or UKI_RS15435 or WP_002303934.1.
- H+ + Ornithine -> CO2 + Putrescine in the cytosol. Ornithine Decarboxylase (EC 4.1.1.17), encoded by lysA [WP_002286883.1] or UKI_RS09695.

Genes: bsh, UKI_RS15075, UKI_RS15435, WP_002303934.1, E6A31_RS07135, UKI_RS16335, 1158648.3.1714_21.peg, lysA, UKI_RS09695

Subsystem: Urea cycle